Galactose metabolism in Pediococcus acidilactici ZPA017
Subsystem of EMBL GEMs Pediococcus acidilactici ZPA017, a genome-scale metabolic model of Pediococcus acidilactici ZPA017. It holds 3 reactions and 3 genes.
The model file names no subsystems; reactions are grouped by the subsystem or pathway that their identifiers have in BiGG, VMH, KEGG or MetaCyc, so a group may be only a fragment of its pathway.

1. 6-phospho-beta-galactosidase
   H2O + Lactose-6-phosphate -> D-Glucose + D-Galactose 6-phosphate  (cytosol)

2. Galactose-6-phosphate isomerase
   D-Galactose 6-phosphate <-> D-Tagatose 6-phosphate  (cytosol)
   Genes: lacB [WP_002830646_1] and lacA [WP_008842242_1]

3. Galactose 1 phosphate uridylyltransferase, EC 2.7.7.64
   Alpha-D-Galactose 1-phosphate + H+ + UTP <-> Diphosphate + UDPgalactose  (cytosol)
   Genes: WP_024862453.1